Biosynthesis of cofactors - Geobacter sp. FeAm09
KEGG pathway gef01240
Organism: Geobacter sp. FeAm09 (Prokaryotes > Bacteria > Thermodesulfobacteriota > Geobacter)
Derived from the reference map by orthology, which does not show that the pathway is active here.
Class: Pathway map

Cobalamin biosynthesis, cobyrinate a,c-diamide => cobalamin (module M00122, complete in this genome):
1. Cob(II)yrinate a,c diamide => Adenosyl cobyrinate a,c diamide. 2 ATP + 2 Cob(II)yrinate a,c diamide + [Reduced NADPH---hemoprotein reductase] <=> 2 Triphosphate + 2 Adenosyl cobyrinate a,c diamide + [Oxidized NADPH---hemoprotein reductase] (R12184, EC 2.5.1.17). Catalysed by cob(I)alamin adenosyltransferase: cobO (FO488_03260), cobO (FO488_14415).
2. Adenosyl cobyrinate a,c diamide => Adenosyl cobyrinate hexaamide. Adenosyl cobyrinate a,c diamide + 4 L-Glutamine + 4 ATP + 4 H2O <=> Adenosyl cobyrinate hexaamide + 4 L-Glutamate + 4 Orthophosphate + 4 ADP (R05225, EC 6.3.5.10). Catalysed by adenosylcobyric acid synthase: FO488_14025.
3. Adenosyl cobyrinate hexaamide => Adenosyl cobinamide. ATP + Adenosyl cobyrinate hexaamide + (R)-1-Aminopropan-2-ol <=> ADP + Orthophosphate + Adenosyl cobinamide (R07302, EC 6.3.1.10). Catalysed by adenosylcobinamide-phosphate synthase: cobD (FO488_14030).
4. Adenosyl cobinamide => Adenosyl cobinamide phosphate. Adenosyl cobinamide + ATP <=> Adenosyl cobinamide phosphate + ADP (R05221, EC 2.7.1.156). Catalysed by adenosylcobinamide kinase / adenosylcobinamide-phosphate guanylyltransferase: cobU (FO488_14360). Alternatively: Adenosyl cobinamide + GTP <=> Adenosyl cobinamide phosphate + GDP (R06558, EC 2.7.1.156). Catalysed by adenosylcobinamide kinase / adenosylcobinamide-phosphate guanylyltransferase: cobU.
- Alternative to steps 3-4: Adenosyl cobyrinate hexaamide => Adenosyl cobinamide phosphate. Adenosyl cobyrinate hexaamide + D-1-Aminopropan-2-ol O-phosphate + ATP <=> Adenosyl cobinamide phosphate + ADP + Orthophosphate (R06529, EC 6.3.1.10). Catalysed by adenosylcobinamide-phosphate synthase: cobD.
5. Adenosyl cobinamide phosphate => Adenosine-GDP-cobinamide. Adenosyl cobinamide phosphate + GTP <=> Adenosine-GDP-cobinamide + Diphosphate (R05222, EC 2.7.7.62). Catalysed by adenosylcobinamide kinase / adenosylcobinamide-phosphate guanylyltransferase: cobU.
6. New starting compound: Dimethylbenzimidazole => N1-(5-Phospho-alpha-D-ribosyl)-5,6-dimethylbenzimidazole. Nicotinate D-ribonucleotide + Dimethylbenzimidazole <=> Nicotinate + N1-(5-Phospho-alpha-D-ribosyl)-5,6-dimethylbenzimidazole + H+ (R04148, EC 2.4.2.21). Catalysed by nicotinate-nucleotide--dimethylbenzimidazole phosphoribosyltransferase: cobT (FO488_14365).
7. N1-(5-Phospho-alpha-D-ribosyl)-5,6-dimethylbenzimidazole => alpha-Ribazole. N1-(5-Phospho-alpha-D-ribosyl)-5,6-dimethylbenzimidazole + H2O <=> alpha-Ribazole + Orthophosphate (R04594, EC 3.1.3.73). Catalysed by alpha-ribazole phosphatase: cobC (FO488_14385).
8. Adenosine-GDP-cobinamide + alpha-Ribazole => Cobamide coenzyme. Cobamide coenzyme + GMP <=> Adenosine-GDP-cobinamide + alpha-Ribazole (R05223, EC 2.7.8.26). Catalysed by adenosylcobinamide-GDP ribazoletransferase: cobS (FO488_14380).

Pimeloyl-ACP biosynthesis, BioC-BioH pathway, malonyl-ACP => pimeloyl-ACP (module M00572, complete in this genome):
1. Malonyl-[acyl-carrier protein] => Malonyl-[acp] methyl ester. S-Adenosyl-L-methionine + Malonyl-[acyl-carrier protein] <=> S-Adenosyl-L-homocysteine + Malonyl-[acp] methyl ester (R09543, EC 2.1.1.197). Catalysed by malonyl-CoA O-methyltransferase: FO488_08350.
2. Malonyl-[acp] methyl ester => 3-Ketoglutaryl-[acp] methyl ester. Malonyl-[acp] methyl ester + Malonyl-[acyl-carrier protein] <=> 3-Ketoglutaryl-[acp] methyl ester + CO2 + Acyl-carrier protein (R10115, EC 2.3.1.179). Catalysed by 3-oxoacyl-[acyl-carrier-protein] synthase II: fabF (FO488_09165), FO488_09775.
3. 3-Ketoglutaryl-[acp] methyl ester => 3-Hydroxyglutaryl-[acp] methyl ester. 3-Ketoglutaryl-[acp] methyl ester + NADPH + H+ <=> 3-Hydroxyglutaryl-[acp] methyl ester + NADP+ (R10116, EC 1.1.1.100). Catalysed by 3-oxoacyl-[acyl-carrier protein] reductase: fabG (FO488_09175), FO488_09780.
4. 3-Hydroxyglutaryl-[acp] methyl ester => Enoylglutaryl-[acp] methyl ester. 3-Hydroxyglutaryl-[acp] methyl ester <=> Enoylglutaryl-[acp] methyl ester + H2O (R10117, EC 4.2.1.59). Catalysed by 3-hydroxyacyl-[acyl-carrier-protein] dehydratase: fabZ (FO488_02950), fabZ (FO488_09180), FO488_09765.
5. Enoylglutaryl-[acp] methyl ester => Glutaryl-[acp] methyl ester. Enoylglutaryl-[acp] methyl ester + NADPH + H+ <=> Glutaryl-[acp] methyl ester + NADP+ (R10118, EC 1.3.1.10). Catalysed by enoyl-[acyl-carrier protein] reductase I: FO488_14590.
6. Glutaryl-[acp] methyl ester => 3-Ketopimeloyl-[acp] methyl ester. Glutaryl-[acp] methyl ester + Malonyl-[acyl-carrier protein] <=> 3-Ketopimeloyl-[acp] methyl ester + CO2 + Acyl-carrier protein (R10119, EC 2.3.1.179). Catalysed by 3-oxoacyl-[acyl-carrier-protein] synthase II: fabF, FO488_09775.
7. 3-Ketopimeloyl-[acp] methyl ester => 3-Hydroxypimeloyl-[acp] methyl ester. 3-Ketopimeloyl-[acp] methyl ester + NADPH + H+ <=> 3-Hydroxypimeloyl-[acp] methyl ester + NADP+ (R10120, EC 1.1.1.100). Catalysed by 3-oxoacyl-[acyl-carrier protein] reductase: fabG, FO488_09780.
8. 3-Hydroxypimeloyl-[acp] methyl ester => Enoylpimeloyl-[acp] methyl ester. 3-Hydroxypimeloyl-[acp] methyl ester <=> Enoylpimeloyl-[acp] methyl ester + H2O (R10121, EC 4.2.1.59). Catalysed by 3-hydroxyacyl-[acyl-carrier-protein] dehydratase: fabZ, FO488_09765.
9. Enoylpimeloyl-[acp] methyl ester => Pimeloyl-[acyl-carrier protein] methyl ester. Enoylpimeloyl-[acp] methyl ester + NADPH + H+ <=> Pimeloyl-[acyl-carrier protein] methyl ester + NADP+ (R10122, EC 1.3.1.10). Catalysed by enoyl-[acyl-carrier protein] reductase I: FO488_14590.
10. Pimeloyl-[acyl-carrier protein] methyl ester => Pimeloyl-[acyl-carrier protein]. Pimeloyl-[acyl-carrier protein] methyl ester + H2O <=> Pimeloyl-[acyl-carrier protein] + Methanol (R09725, EC 3.1.1.85). Catalysed by pimeloyl-[acyl-carrier protein] methyl ester esterase: FO488_08345.

Menaquinone biosynthesis, futalosine pathway (module M00930, complete in this genome):
1. Chorismate => 3-[(1-Carboxyvinyl)oxy]benzoate. Chorismate <=> 3-[(1-Carboxyvinyl)oxy]benzoate + H2O (R10666, EC 4.2.1.151). Catalysed by chorismate dehydratase: FO488_11030.
2. 3-[(1-Carboxyvinyl)oxy]benzoate => 6-Amino-6-deoxyfutalosine. S-Adenosyl-L-methionine + 3-[(1-Carboxyvinyl)oxy]benzoate + H2O <=> 6-Amino-6-deoxyfutalosine + L-Methionine + HCO3- (R10667, EC 2.5.1.120). Catalysed by aminodeoxyfutalosine synthase: mqnE (FO488_00965).
3. 6-Amino-6-deoxyfutalosine => Futalosine. 6-Amino-6-deoxyfutalosine + H2O <=> Futalosine + Ammonia (R10695, EC 3.5.4.40). Catalysed by aminodeoxyfutalosine deaminase: FO488_02120.
4. Futalosine => Dehypoxanthine futalosine. Futalosine + H2O <=> Dehypoxanthine futalosine + Hypoxanthine (R08587, EC 3.2.2.26). Catalysed by futalosine hydrolase: mqnB (FO488_01470).
5. Dehypoxanthine futalosine => Cyclic dehypoxanthine futalosine. Dehypoxanthine futalosine + S-Adenosyl-L-methionine <=> Cyclic dehypoxanthine futalosine + 5'-Deoxyadenosine + L-Methionine (R08588, EC 1.21.98.1). Catalysed by cyclic dehypoxanthinyl futalosine synthase: mqnC (FO488_18260).
6. Cyclic dehypoxanthine futalosine => 1,4-Dihydroxy-6-naphthoate. Cyclic dehypoxanthine futalosine <=> 1,4-Dihydroxy-6-naphthoate + Glycerone (R08589, EC 4.1.99.29). Catalysed by 5,8-dihydroxy-2-naphthoate synthase: FO488_01550.

Pyrimidine ribonucleotide biosynthesis, UMP => UDP/UTP,CDP/CTP (module M00052, complete in this genome):
1. UMP <=> UDP. ATP + UMP <=> ADP + UDP (R00158, EC 2.7.4.22). Catalysed by uridylate kinase: FO488_13565.
2. UDP <=> UTP. ATP + UDP <=> ADP + UTP (R00156, EC 2.7.4.6). Catalysed by nucleoside-diphosphate kinase: FO488_01400.
3. UTP => CTP. ATP + UTP + Ammonia <=> ADP + Orthophosphate + CTP (R00571, EC 6.3.4.2). Catalysed by CTP synthase: FO488_07310. Alternatively: ATP + UTP + L-Glutamine + H2O <=> ADP + Orthophosphate + CTP + L-Glutamate (R00573, EC 6.3.4.2). Catalysed by CTP synthase: FO488_07310.
4. CTP <=> CDP. ATP + CDP <=> ADP + CTP (R00570, EC 2.7.4.6). Catalysed by nucleoside-diphosphate kinase: FO488_01400.

NAD biosynthesis, aspartate => quinolinate => NAD (module M00115, complete in this genome):
1. L-Aspartate => Iminoaspartate. L-Aspartate + Oxygen <=> Iminoaspartate + Hydrogen peroxide (R00481, EC 1.4.3.16). Catalysed by L-aspartate oxidase: nadB (FO488_08860).
2. Iminoaspartate => Quinolinate. Quinolinate + 2 H2O + Orthophosphate <=> Iminoaspartate + Glycerone phosphate (R04292, EC 2.5.1.72). Catalysed by quinolinate synthase: nadA (FO488_18715).
3. Quinolinate => Nicotinate D-ribonucleotide. Nicotinate D-ribonucleotide + Diphosphate + CO2 <=> Quinolinate + 5-Phospho-alpha-D-ribose 1-diphosphate (R03348, EC 2.4.2.19). Catalysed by nicotinate-nucleotide pyrophosphorylase (carboxylating): nadC (FO488_06720).
4. Nicotinate D-ribonucleotide => Deamino-NAD+. ATP + Nicotinate D-ribonucleotide <=> Diphosphate + Deamino-NAD+ (R03005, EC 2.7.7.18). Catalysed by nicotinate-nucleotide adenylyltransferase: nadD (FO488_17875).
5. Deamino-NAD+ => NAD+. ATP + Deamino-NAD+ + Ammonia <=> AMP + Diphosphate + NAD+ (R00189, EC 6.3.1.5). Catalysed by NAD+ synthase: FO488_12230.

Coenzyme A biosynthesis, pantothenate => CoA (module M00120, complete in this genome):
1. Pantothenate => D-4'-Phosphopantothenate. ATP + Pantothenate <=> ADP + D-4'-Phosphopantothenate (R03018, EC 2.7.1.33). Catalysed by type III pantothenate kinase: FO488_06710.
2. D-4'-Phosphopantothenate => (R)-4'-Phosphopantothenoyl-L-cysteine. CTP + D-4'-Phosphopantothenate + L-Cysteine <=> CMP + Diphosphate + (R)-4'-Phosphopantothenoyl-L-cysteine (R04231, EC 6.3.2.5). Catalysed by phosphopantothenoylcysteine decarboxylase / phosphopantothenate---cysteine ligase: coaBC (FO488_17315).
3. (R)-4'-Phosphopantothenoyl-L-cysteine => Pantetheine 4'-phosphate. (R)-4'-Phosphopantothenoyl-L-cysteine <=> Pantetheine 4'-phosphate + CO2 (R03269, EC 4.1.1.36). Catalysed by phosphopantothenoylcysteine decarboxylase / phosphopantothenate---cysteine ligase: coaBC.
4. Pantetheine 4'-phosphate => Dephospho-CoA. ATP + Pantetheine 4'-phosphate <=> Diphosphate + Dephospho-CoA (R03035, EC 2.7.7.3). Catalysed by pantetheine-phosphate adenylyltransferase: coaD (FO488_11900).
5. Dephospho-CoA => CoA. ATP + Dephospho-CoA <=> ADP + CoA (R00130, EC 2.7.1.24). Catalysed by dephospho-CoA kinase: FO488_13955.

Adenine ribonucleotide biosynthesis, IMP => ADP,ATP (module M00049, complete in this genome):
1. IMP => N6-(1,2-Dicarboxyethyl)-AMP. GTP + IMP + L-Aspartate <=> GDP + Orthophosphate + N6-(1,2-Dicarboxyethyl)-AMP (R01135, EC 6.3.4.4). Catalysed by adenylosuccinate synthase: FO488_16520.
2. N6-(1,2-Dicarboxyethyl)-AMP => AMP. N6-(1,2-Dicarboxyethyl)-AMP <=> Fumarate + AMP (R01083, EC 4.3.2.2). Catalysed by adenylosuccinate lyase: FO488_10610.
3. AMP => ADP. ATP + AMP <=> 2 ADP (R00127, EC 2.7.4.3). Catalysed by adenylate kinase: FO488_07100.
4. ADP => ATP. ATP + NDP <=> ADP + Nucleoside triphosphate (R00331, EC 2.7.4.6). Catalysed by nucleoside-diphosphate kinase: FO488_01400.

Heme biosynthesis, plants and bacteria, glutamate => heme (module M00121, partly present):
1. L-Glutamate => L-Glutamyl-tRNA(Glu). tRNA(Glu) + L-Glutamate + ATP <=> L-Glutamyl-tRNA(Glu) + Diphosphate + AMP (R05578, EC 6.1.1.17). Catalysed by glutamyl-tRNA synthetase: gltX (FO488_16720).
2. L-Glutamyl-tRNA(Glu) => (S)-4-Amino-5-oxopentanoate. L-Glutamyl-tRNA(Glu) + NADPH + H+ <=> (S)-4-Amino-5-oxopentanoate + tRNA(Glu) + NADP+ (R04109, EC 1.2.1.70). Catalysed by glutamyl-tRNA reductase: FO488_18445.
3. (S)-4-Amino-5-oxopentanoate => 5-Aminolevulinate. 5-Aminolevulinate <=> (S)-4-Amino-5-oxopentanoate (R02272, EC 5.4.3.8). Catalysed by glutamate-1-semialdehyde 2,1-aminomutase: hemL (FO488_15575).
4. 5-Aminolevulinate => Porphobilinogen. 2 5-Aminolevulinate <=> Porphobilinogen + 2 H2O (R00036, EC 4.2.1.24). Catalysed by porphobilinogen synthase: hemB (FO488_03235).
5. Porphobilinogen => Hydroxymethylbilane. 4 Porphobilinogen + H2O <=> Hydroxymethylbilane + 4 Ammonia (R00084, EC 2.5.1.61). Catalysed by hydroxymethylbilane synthase: hemC (FO488_18455).
6. Hydroxymethylbilane => Uroporphyrinogen III. Reaction R03165. No gene is listed for this step.
7. Uroporphyrinogen III => Coproporphyrinogen III. Uroporphyrinogen III <=> Coproporphyrinogen III + 4 CO2 (R03197, EC 4.1.1.37). Catalysed by uroporphyrinogen decarboxylase: FO488_15745.
8. Coproporphyrinogen III => Protoporphyrinogen IX. Reaction R03220 or R06895. No gene is listed for this step.
9. Protoporphyrinogen IX => Protoporphyrin. Protoporphyrinogen IX + 3 Oxygen <=> Protoporphyrin + 3 Hydrogen peroxide (R03222, EC 1.3.3.4). Catalysed by protoporphyrinogen/coproporphyrinogen III oxidase: hemG (FO488_01150).
10. Protoporphyrin => Heme. Reaction R00310. No gene is listed for this step.

Riboflavin biosynthesis, plants and bacteria, GTP => riboflavin/FMN/FAD (module M00125, partly present):
1. GTP => 2,5-Diamino-6-(5-phospho-D-ribosylamino)pyrimidin-4(3H)-one. GTP + 4 H2O <=> Formate + 2,5-Diamino-6-(5-phospho-D-ribosylamino)pyrimidin-4(3H)-one + 2 Orthophosphate (R00425, EC 3.5.4.25). Catalysed by 3,4-dihydroxy 2-butanone 4-phosphate synthase / GTP cyclohydrolase II: FO488_06865.
2. 2,5-Diamino-6-(5-phospho-D-ribosylamino)pyrimidin-4(3H)-one => 5-Amino-6-(5'-phosphoribosylamino)uracil. 2,5-Diamino-6-(5-phospho-D-ribosylamino)pyrimidin-4(3H)-one + H2O <=> 5-Amino-6-(5'-phosphoribosylamino)uracil + Ammonia (R03459, EC 3.5.4.26). Catalysed by diaminohydroxyphosphoribosylaminopyrimidine deaminase / 5-amino-6-(5-phosphoribosylamino)uracil reductase: ribD (FO488_06875).
3. 5-Amino-6-(5'-phosphoribosylamino)uracil => 5-Amino-6-(5'-phospho-D-ribitylamino)uracil. 5-Amino-6-(5'-phospho-D-ribitylamino)uracil + NADP+ <=> 5-Amino-6-(5'-phosphoribosylamino)uracil + NADPH + H+ (R03458, EC 1.1.1.193). Catalysed by diaminohydroxyphosphoribosylaminopyrimidine deaminase / 5-amino-6-(5-phosphoribosylamino)uracil reductase: ribD.
4. 5-Amino-6-(5'-phospho-D-ribitylamino)uracil => 5-Amino-6-(1-D-ribitylamino)uracil. Reaction R07280. No gene is listed for this step.
5. New starting compound: D-Ribulose 5-phosphate => L-3,4-Dihydroxybutan-2-one 4-phosphate. D-Ribulose 5-phosphate <=> L-3,4-Dihydroxybutan-2-one 4-phosphate + Formate (R07281, EC 4.1.99.12). Catalysed by 3,4-dihydroxy 2-butanone 4-phosphate synthase / GTP cyclohydrolase II: FO488_06865.
6. 5-Amino-6-(1-D-ribitylamino)uracil + L-3,4-Dihydroxybutan-2-one 4-phosphate => 6,7-Dimethyl-8-(D-ribityl)lumazine. 5-Amino-6-(1-D-ribitylamino)uracil + L-3,4-Dihydroxybutan-2-one 4-phosphate <=> 6,7-Dimethyl-8-(D-ribityl)lumazine + 2 H2O + Orthophosphate (R04457, EC 2.5.1.78). Catalysed by 6,7-dimethyl-8-ribityllumazine synthase: FO488_06140.
7. 6,7-Dimethyl-8-(D-ribityl)lumazine => Riboflavin. 2 6,7-Dimethyl-8-(D-ribityl)lumazine <=> Riboflavin + 5-Amino-6-(1-D-ribitylamino)uracil (R00066, EC 2.5.1.9). Catalysed by riboflavin synthase: FO488_06870.
8. Riboflavin => FMN. Reaction R00549. No gene is listed for this step.
9. FMN => FAD. Reaction R00161. No gene is listed for this step.

Thiamine biosynthesis, prokaryotes, AIR (+ DXP/tyrosine) => TMP/TPP (module M00127, partly present):
1. Sulfur-carrier protein => Adenylyl-[sulfur-carrier protein]. Sulfur-carrier protein + ATP <=> Adenylyl-[sulfur-carrier protein] + Diphosphate (R07459, EC 2.7.7.73). Catalysed by sulfur carrier protein ThiS adenylyltransferase: thiF (FO488_13740).
2. Adenylyl-[sulfur-carrier protein] => Thiocarboxy-[sulfur-carrier protein]. Reaction R07461. No gene is listed for this step.
3. New starting compound: L-Tyrosine => Iminoglycine. Reaction R10246. No gene is listed for this step.
4. 1-Deoxy-D-xylulose 5-phosphate + Iminoglycine + Thiocarboxy-[sulfur-carrier protein] => 2-[(2R,5Z)-2-Carboxy-4-methylthiazol-5(2H)-ylidene]ethyl phosphate. 1-Deoxy-D-xylulose 5-phosphate + Iminoglycine + Thiocarboxy-[sulfur-carrier protein] <=> 2-[(2R,5Z)-2-Carboxy-4-methylthiazol-5(2H)-ylidene]ethyl phosphate + Sulfur-carrier protein + 2 H2O (R10247, EC 2.8.1.10). Catalysed by thiazole synthase: FO488_16730.
5. 2-[(2R,5Z)-2-Carboxy-4-methylthiazol-5(2H)-ylidene]ethyl phosphate => 2-(2-Carboxy-4-methylthiazol-5-yl)ethyl phosphate. Reaction R09977. No gene is listed for this step.
6. New starting compound: Aminoimidazole ribotide => 4-Amino-2-methyl-5-(phosphooxymethyl)pyrimidine. Aminoimidazole ribotide + S-Adenosyl-L-methionine <=> 4-Amino-2-methyl-5-(phosphooxymethyl)pyrimidine + 5'-Deoxyadenosine + L-Methionine + Formate + CO (R03472, EC 4.1.99.17). Catalysed by phosphomethylpyrimidine synthase: thiC (FO488_03960).
7. 4-Amino-2-methyl-5-(phosphooxymethyl)pyrimidine => 4-Amino-5-hydroxymethyl-2-methylpyrimidine diphosphate. ATP + 4-Amino-2-methyl-5-(phosphooxymethyl)pyrimidine <=> ADP + 4-Amino-5-hydroxymethyl-2-methylpyrimidine diphosphate (R04509, EC 2.7.4.7). Catalysed by hydroxymethylpyrimidine kinase / phosphomethylpyrimidine kinase / thiamine-phosphate diphosphorylase: thiD (FO488_03965).
8. 4-Amino-5-hydroxymethyl-2-methylpyrimidine diphosphate + 2-(2-Carboxy-4-methylthiazol-5-yl)ethyl phosphate => Thiamin monophosphate. 4-Amino-5-hydroxymethyl-2-methylpyrimidine diphosphate + 2-(2-Carboxy-4-methylthiazol-5-yl)ethyl phosphate <=> Thiamin monophosphate + Diphosphate + CO2 (R10712, EC 2.5.1.3). Catalysed by hydroxymethylpyrimidine kinase / phosphomethylpyrimidine kinase / thiamine-phosphate diphosphorylase: thiD.
9. Thiamin monophosphate => Thiamin diphosphate. ATP + Thiamin monophosphate <=> ADP + Thiamin diphosphate (R00617, EC 2.7.4.16). Catalysed by thiamine-monophosphate kinase: thiL (FO488_14060).

De novo pyrimidine biosynthesis, glutamine (+ PRPP) => UMP (module M00051, partly present):
1. L-Glutamine => Carbamoyl phosphate. 2 ATP + L-Glutamine + HCO3- + H2O <=> 2 ADP + Orthophosphate + L-Glutamate + Carbamoyl phosphate (R00575, EC 6.3.5.5). Catalysed by carbamoyl-phosphate synthase large subunit: carB (FO488_09250); carbamoyl-phosphate synthase small subunit: carA (FO488_09270).
2. Carbamoyl phosphate => N-Carbamoyl-L-aspartate. Carbamoyl phosphate + L-Aspartate <=> Orthophosphate + N-Carbamoyl-L-aspartate (R01397, EC 2.1.3.2). Catalysed by aspartate carbamoyltransferase catalytic subunit: FO488_09285.
3. N-Carbamoyl-L-aspartate => (S)-Dihydroorotate. (S)-Dihydroorotate + H2O <=> N-Carbamoyl-L-aspartate (R01993, EC 3.5.2.3). Catalysed by dihydroorotase: FO488_09280.
4. (S)-Dihydroorotate => Orotate. (S)-Dihydroorotate + NAD+ <=> Orotate + H+ + NADH (R01869, EC 1.3.1.14). Catalysed by dihydroorotate dehydrogenase (NAD+) catalytic subunit: FO488_12000.
5. Orotate + 5-Phospho-alpha-D-ribose 1-diphosphate => Orotidine 5'-phosphate. Orotidine 5'-phosphate + Diphosphate <=> Orotate + 5-Phospho-alpha-D-ribose 1-diphosphate (R01870, EC 2.4.2.10). Catalysed by orotate phosphoribosyltransferase: pyrE (FO488_10585).
6. Orotidine 5'-phosphate => UMP. Orotidine 5'-phosphate <=> UMP + CO2 (R00965, EC 4.1.1.23). Catalysed by orotidine-5'-phosphate decarboxylase: pyrF (FO488_09415).

Siroheme biosynthesis, glutamyl-tRNA => siroheme (module M00846, partly present):
1. L-Glutamyl-tRNA(Glu) => (S)-4-Amino-5-oxopentanoate. Reaction R04109 (FO488_18445), as in step 2 of module M00121.
2. (S)-4-Amino-5-oxopentanoate => 5-Aminolevulinate. Reaction R02272 (hemL), as in step 3 of module M00121.
3. 5-Aminolevulinate => Porphobilinogen. Reaction R00036 (hemB), as in step 4 of module M00121.
4. Porphobilinogen => Hydroxymethylbilane. Reaction R00084 (hemC), as in step 5 of module M00121.
5. Hydroxymethylbilane => Uroporphyrinogen III. Reaction R03165. No gene is listed for this step.
6. Uroporphyrinogen III => Precorrin 2. Reaction R03194. No gene is listed for this step.
7. Precorrin 2 => Sirohydrochlorin. Precorrin 2 + NAD+ <=> Sirohydrochlorin + NADH + H+ (R03947, EC 1.3.1.76). Catalysed by precorrin-2 dehydrogenase: FO488_18435.
8. Sirohydrochlorin => Siroheme. Siroheme + 2 H+ <=> Fe2+ + Sirohydrochlorin (R02864, EC 4.99.1.4). Catalysed by sirohydrochlorin ferrochelatase: FO488_06155.

Pantothenate biosynthesis, valine/L-aspartate => pantothenate (module M00119, partly present):
1. L-Valine <=> 3-Methyl-2-oxobutanoic acid. L-Valine + 2-Oxoglutarate <=> 3-Methyl-2-oxobutanoic acid + L-Glutamate (R01214, EC 2.6.1.42). Catalysed by branched-chain amino acid aminotransferase: FO488_10400.
2. 3-Methyl-2-oxobutanoic acid => 2-Dehydropantoate. Reaction R01226. No gene is listed for this step.
3. 2-Dehydropantoate => (R)-Pantoate. (R)-Pantoate + NADP+ <=> 2-Dehydropantoate + NADPH + H+ (R02472, EC 1.1.1.169). Catalysed by 2-dehydropantoate 2-reductase: FO488_01950, FO488_11570.
4. New starting compound: L-Aspartate => beta-Alanine. L-Aspartate <=> beta-Alanine + CO2 (R00489, EC 4.1.1.11). Catalysed by aspartate 1-decarboxylase: FO488_02115.
5. (R)-Pantoate + beta-Alanine => Pantothenate. ATP + (R)-Pantoate + beta-Alanine <=> AMP + Diphosphate + Pantothenate (R02473, EC 6.3.2.1). Catalysed by pantoate--beta-alanine ligase: FO488_02110.

Molybdenum cofactor biosynthesis, GTP => molybdenum cofactor (module M00880, partly present):
1. GTP => (8S)-3',8-Cyclo-7,8-dihydroguanosine 5'-triphosphate. GTP + S-Adenosyl-L-methionine + Reduced acceptor <=> (8S)-3',8-Cyclo-7,8-dihydroguanosine 5'-triphosphate + 5'-Deoxyadenosine + L-Methionine + Acceptor (R09394, EC 4.1.99.22). Catalysed by GTP 3',8-cyclase: moaA (FO488_01890), moaA (FO488_05480), moaA (FO488_16235).
2. (8S)-3',8-Cyclo-7,8-dihydroguanosine 5'-triphosphate => Precursor Z. (8S)-3',8-Cyclo-7,8-dihydroguanosine 5'-triphosphate + H2O <=> Precursor Z + Diphosphate (R11372, EC 4.6.1.17). Catalysed by cyclic pyranopterin monophosphate synthase: moaC (FO488_01855).
3. Precursor Z => Molybdopterin. Precursor Z + 2 Thiocarboxy-[sulfur-carrier protein] <=> Molybdopterin + 2 Sulfur-carrier protein (R09395, EC 2.8.1.12). Catalysed by molybdopterin synthase catalytic subunit: FO488_12935, FO488_15235.
4. Molybdopterin => Adenylated molybdopterin. Reaction R09726. No gene is listed for this step.
5. Adenylated molybdopterin => Molybdoenzyme molybdenum cofactor. Adenylated molybdopterin + Molybdate <=> Molybdoenzyme molybdenum cofactor + AMP + H2O (R09735, EC 2.10.1.1). Catalysed by molybdopterin molybdotransferase: FO488_01940, FO488_02010, FO488_05455, FO488_18640.

C1-unit interconversion, prokaryotes (module M00140, partly present):
1. Tetrahydrofolate => 5,10-Methylenetetrahydrofolate. 5,10-Methylenetetrahydrofolate + Glycine + H2O <=> Tetrahydrofolate + L-Serine (R00945, EC 2.1.2.1). Catalysed by glycine hydroxymethyltransferase: FO488_09155.
2. 5,10-Methylenetetrahydrofolate <=> 5,10-Methenyltetrahydrofolate. 5,10-Methylenetetrahydrofolate + NADP+ <=> 5,10-Methenyltetrahydrofolate + NADPH (R01220, EC 1.5.1.5). Catalysed by methylenetetrahydrofolate dehydrogenase (NADP+) / methenyltetrahydrofolate cyclohydrolase: FO488_14795.
3. 5,10-Methenyltetrahydrofolate <=> 10-Formyltetrahydrofolate. 5,10-Methenyltetrahydrofolate + H2O <=> 10-Formyltetrahydrofolate + H+ (R01655, EC 3.5.4.9). Catalysed by methylenetetrahydrofolate dehydrogenase (NADP+) / methenyltetrahydrofolate cyclohydrolase: FO488_14795.
4. 10-Formyltetrahydrofolate => Tetrahydrofolate. Reaction R00943. No gene is listed for this step.

Biotin biosynthesis, pimeloyl-ACP/CoA => biotin (module M00123, partly present):
1. Pimeloyl-[acyl-carrier protein] => 8-Amino-7-oxononanoate. Reaction R10124. No gene is listed for this step.
2. New starting compound: Pimeloyl-CoA => 8-Amino-7-oxononanoate. Reaction R03210. No gene is listed for this step.
3. 8-Amino-7-oxononanoate => 7,8-Diaminononanoate. S-Adenosyl-L-methionine + 8-Amino-7-oxononanoate <=> S-Adenosyl-4-methylthio-2-oxobutanoate + 7,8-Diaminononanoate (R03231, EC 2.6.1.62). Catalysed by adenosylmethionine---8-amino-7-oxononanoate aminotransferase: bioA (FO488_04825).
4. 7,8-Diaminononanoate => Dethiobiotin. ATP + 7,8-Diaminononanoate + CO2 <=> ADP + Orthophosphate + Dethiobiotin (R03182, EC 6.3.3.3). Catalysed by dethiobiotin synthetase: bioD (FO488_13230).
5. Dethiobiotin => Biotin. Dethiobiotin + Sulfur donor + 2 S-Adenosyl-L-methionine + 2 e- + 2 H+ <=> Biotin + 2 L-Methionine + 2 5'-Deoxyadenosine (R01078, EC 2.8.1.6). Catalysed by biotin synthase: bioB (FO488_13235).

Lipoic acid biosynthesis, plants and bacteria, octanoyl-ACP => dihydrolipoyl-E2/H (module M00881, partly present):
1. Octanoyl-[acp] => [Lipoyl-carrier protein E2]-N6-octanoyl-L-lysine. Reaction R12427. No gene is listed for this step.
2. [Lipoyl-carrier protein E2]-N6-octanoyl-L-lysine => Enzyme N6-(dihydrolipoyl)lysine. [Lipoyl-carrier protein E2]-N6-octanoyl-L-lysine + [Fe-S] cluster scaffold protein carrying a [4Fe-4S]2+ cluster + 2 S-Adenosyl-L-methionine + 2 Reduced [2Fe-2S] ferredoxin + 8 H+ <=> Enzyme N6-(dihydrolipoyl)lysine + [Fe-S] cluster scaffold protein + 2 Hydrogen sulfide + 4 Fe2+ + 2 L-Methionine + 2 5'-Deoxyadenosine + 2 Oxidized [2Fe-2S] ferredoxin (R12423, EC 2.8.1.8). Catalysed by lipoyl synthase: lipA (FO488_07720).
3. From the substrate of step 1: Octanoyl-[acp] => [Glycine cleavage system H]-N6-octanoyl-L-lysine. Octanoyl-[acp] + Glycine cleavage system H <=> [Glycine cleavage system H]-N6-octanoyl-L-lysine + Acyl-carrier protein (R12428, EC 2.3.1.181). Catalysed by lipoyl(octanoyl) transferase: FO488_07715.
4. [Glycine cleavage system H]-N6-octanoyl-L-lysine => Dihydrolipoylprotein. [Glycine cleavage system H]-N6-octanoyl-L-lysine + [Fe-S] cluster scaffold protein carrying a [4Fe-4S]2+ cluster + 2 S-Adenosyl-L-methionine + 2 Reduced [2Fe-2S] ferredoxin + 8 H+ <=> Dihydrolipoylprotein + [Fe-S] cluster scaffold protein + 2 Hydrogen sulfide + 4 Fe2+ + 2 L-Methionine + 2 5'-Deoxyadenosine + 2 Oxidized [2Fe-2S] ferredoxin (R12424, EC 2.8.1.8). Catalysed by lipoyl synthase: lipA.

Further reactions:
- Cobalt-sirohydrochlorin => Cobalt-factor III. Cobalt-sirohydrochlorin + S-Adenosyl-L-methionine <=> Cobalt-factor III + S-Adenosyl-L-homocysteine (R05808, EC 2.1.1.151). Catalysed by precorrin-2/cobalt-factor-2 C20-methyltransferase: cobI (FO488_16785).
- Cobalt-precorrin 4 => Cobalt-precorrin 5A. Cobalt-precorrin 4 + S-Adenosyl-L-methionine <=> Cobalt-precorrin 5A + S-Adenosyl-L-homocysteine (R05810, EC 2.1.1.271). Catalysed by precorrin-4/cobalt-precorrin-4 C11-methyltransferase: cobM (FO488_00635).
- Cobalt-precorrin 5A => Cobalt-precorrin 5B. Cobalt-precorrin 5A + H2O <=> Cobalt-precorrin 5B + Acetaldehyde (R07772, EC 3.7.1.12). Catalysed by cobalt-precorrin 5A hydrolase: FO488_00640.
- Cobalt-precorrin 5B => Cobalt-precorrin 6. Cobalt-precorrin 5B + S-Adenosyl-L-methionine <=> Cobalt-precorrin 6 + S-Adenosyl-L-homocysteine (R07773, EC 2.1.1.195). Catalysed by cobalt-precorrin-5B (C1)-methyltransferase: cbiD (FO488_06145).
- Cobalt-dihydro-precorrin 6 => Cobalt-precorrin 7. Cobalt-dihydro-precorrin 6 + S-Adenosyl-L-methionine <=> Cobalt-precorrin 7 + S-Adenosyl-L-homocysteine + CO2 (R07774, EC 2.1.1.196). Catalysed by precorrin-6B C5,15-methyltransferase / cobalt-precorrin-6B C5,C15-methyltransferase: cbiE (FO488_16790).
- Cobalt-precorrin 7 => Cobalt-precorrin 8. Cobalt-precorrin 7 + S-Adenosyl-L-methionine <=> Cobalt-precorrin 8 + S-Adenosyl-L-homocysteine (R07775, EC 2.1.1.289). Catalysed by precorrin-6B C5,15-methyltransferase / cobalt-precorrin-6B C5,C15-methyltransferase: cbiE.
- Cobalt-precorrin 8 <=> Cobyrinate (R05814, EC 5.4.99.60). Catalysed by precorrin-8X/cobalt-precorrin-8 methylmutase: FO488_06150.
- Precorrin 2 => Precorrin 3A. S-Adenosyl-L-methionine + Precorrin 2 <=> S-Adenosyl-L-homocysteine + Precorrin 3A + H+ (R03948, EC 2.1.1.130). Catalysed by precorrin-2/cobalt-factor-2 C20-methyltransferase: cobI.
- Precorrin 4 => Precorrin 5. S-Adenosyl-L-methionine + Precorrin 4 <=> S-Adenosyl-L-homocysteine + Precorrin 5 (R05181, EC 2.1.1.133). Catalysed by precorrin-4/cobalt-precorrin-4 C11-methyltransferase: cobM.
- Precorrin 6Y => Precorrin 8X. 2 S-Adenosyl-L-methionine + Precorrin 6Y <=> 2 S-Adenosyl-L-homocysteine + Precorrin 8X + CO2 (R05149, EC 2.1.1.132). Catalysed by precorrin-6B C5,15-methyltransferase / cobalt-precorrin-6B C5,C15-methyltransferase: cbiE.
- Precorrin 8X <=> Hydrogenobyrinate (R05177, EC 5.4.99.61). Catalysed by precorrin-8X/cobalt-precorrin-8 methylmutase: FO488_06150.
- Demethylmenaquinol => Menaquinol. Demethylmenaquinol + S-Adenosyl-L-methionine <=> Menaquinol + S-Adenosyl-L-homocysteine (R09736, EC 2.1.1.163). Catalysed by demethylmenaquinone methyltransferase / 2-methoxy-6-polyprenyl-1,4-benzoquinol methylase: ubiE (FO488_14240).
- 4-Hydroxybenzoate + all-trans-Polyprenyl diphosphate => 4-Hydroxy-3-polyprenylbenzoate. all-trans-Polyprenyl diphosphate + 4-Hydroxybenzoate <=> 4-Hydroxy-3-polyprenylbenzoate + Diphosphate (R05000, EC 2.5.1.39). Catalysed by 4-hydroxybenzoate polyprenyltransferase: FO488_18955.
- 4-Hydroxy-3-polyprenylbenzoate => 2-Polyprenylphenol. 2-Polyprenylphenol + CO2 <=> 4-Hydroxy-3-polyprenylbenzoate (R04985, EC 4.1.1.98). Catalysed by 4-hydroxy-3-polyprenylbenzoate decarboxylase: FO488_09495, FO488_18950; flavin prenyltransferase: FO488_18960.
- 2-Methoxy-6-all-trans-polyprenyl-1,4-benzoquinol => 5-Methoxy-2-methyl-3-(all-trans-polyprenyl)benzene-1,4-diol. S-Adenosyl-L-methionine + 2-Methoxy-6-all-trans-polyprenyl-1,4-benzoquinol <=> S-Adenosyl-L-homocysteine + 5-Methoxy-2-methyl-3-(all-trans-polyprenyl)benzene-1,4-diol (R09737, EC 2.1.1.201). Catalysed by demethylmenaquinone methyltransferase / 2-methoxy-6-polyprenyl-1,4-benzoquinol methylase: ubiE.
- Coproporphyrinogen III => Coproporphyrin III. Coproporphyrinogen III + 3 Oxygen <=> Coproporphyrin III + 3 Hydrogen peroxide (R04178, EC 1.3.3.15). Catalysed by protoporphyrinogen/coproporphyrinogen III oxidase: hemG.
- D-Fructose 6-phosphate => D-Mannose 6-phosphate. D-Mannose 6-phosphate <=> D-Fructose 6-phosphate (R00772, EC 5.3.1.8). Catalysed by mannose-6-phosphate isomerase: FO488_08320.
- 6-(Hydroxymethyl)-7,8-dihydropterin => Dihydropteroate. 6-(Hydroxymethyl)-7,8-dihydropterin + 4-Aminobenzoate <=> Dihydropteroate + H2O (R03066, EC 2.5.1.15). Catalysed by dihydropteroate synthase: folP (FO488_07855).
- 6-Hydroxymethyl-7,8-dihydropterin diphosphate => Dihydropteroate. 6-Hydroxymethyl-7,8-dihydropterin diphosphate + 4-Aminobenzoate <=> Diphosphate + Dihydropteroate (R03067, EC 2.5.1.15). Catalysed by dihydropteroate synthase: folP.
- Dihydropteroate => Dihydrofolate. ATP + Dihydropteroate + L-Glutamate <=> ADP + Orthophosphate + Dihydrofolate (R02237, EC 6.3.2.12, 6.3.2.17). Catalysed by dihydrofolate synthase / folylpolyglutamate synthase: FO488_06330.
- D-Glucose 1-phosphate => UDP-glucose. UTP + D-Glucose 1-phosphate <=> Diphosphate + UDP-glucose (R00289, EC 2.7.7.9). Catalysed by UTP--glucose-1-phosphate uridylyltransferase: galU (FO488_18530).
- UDP-glucose => UDP-glucuronate. UDP-glucose + H2O + 2 NAD+ <=> UDP-glucuronate + 2 NADH + 2 H+ (R00286, EC 1.1.1.22). Catalysed by UDPglucose 6-dehydrogenase: FO488_05810.
- O-Phospho-4-hydroxy-L-threonine => 2-Amino-3-oxo-4-phosphonooxybutyrate. O-Phospho-4-hydroxy-L-threonine + NAD+ <=> 2-Amino-3-oxo-4-phosphonooxybutyrate + NADH + H+ (R05681, EC 1.1.1.262). Catalysed by 4-hydroxythreonine-4-phosphate dehydrogenase: pdxA (FO488_00645).
- 2-Amino-3-oxo-4-phosphonooxybutyrate => 3-Amino-2-oxopropyl phosphate. 2-Amino-3-oxo-4-phosphonooxybutyrate <=> 3-Amino-2-oxopropyl phosphate + CO2 (R07406, EC 1.1.1.262). Catalysed by 4-hydroxythreonine-4-phosphate dehydrogenase: pdxA.
- 3-Amino-2-oxopropyl phosphate => Pyridoxine phosphate. 3-Amino-2-oxopropyl phosphate + 1-Deoxy-D-xylulose 5-phosphate <=> Pyridoxine phosphate + Orthophosphate + 2 H2O (R05838, EC 2.6.99.2). Catalysed by pyridoxine 5-phosphate synthase: FO488_07835.
- 8-Amino-7-(carboxyamino)nonanoate => Dethiobiotin. 8-Amino-7-(carboxyamino)nonanoate + ATP <=> Dethiobiotin + ADP + Orthophosphate (R12934, EC 6.3.3.3). Catalysed by dethiobiotin synthetase: bioD.
- Fe-coproporphyrin III => Heme. Fe-coproporphyrin III + 2 S-Adenosyl-L-methionine <=> Heme + 2 CO2 + 2 5'-Deoxyadenosine + 2 L-Methionine (R12002, EC 1.3.98.6). Catalysed by AdoMet-dependent heme synthase: FO488_15400.
- Phylloquinone => Phylloquinol. Phylloquinone + NADH + H+ <=> Phylloquinol + NAD+ (R03816, EC 1.6.5.2). Catalysed by NAD(P)H dehydrogenase (quinone): wrbA (FO488_05865); NAD(P)H dehydrogenase (quinone): FO488_05040.
- Heme => Heme O. Heme + H2O + trans,trans-Farnesyl diphosphate <=> Heme O + Diphosphate (R07411, EC 2.5.1.141). Catalysed by heme o synthase: FO488_14765.
- GTP => 7,8-Dihydroneopterin 3'-triphosphate. GTP + H2O <=> 7,8-Dihydroneopterin 3'-triphosphate + Formate (R00424, EC 3.5.4.16). Catalysed by GTP cyclohydrolase IB: FO488_01485.
- 7,8-Dihydroneopterin 3'-triphosphate => 6-Pyruvoyltetrahydropterin. 7,8-Dihydroneopterin 3'-triphosphate <=> 6-Pyruvoyltetrahydropterin + Triphosphate (R04286, EC 4.2.3.12). Catalysed by 6-pyruvoyltetrahydropterin/6-carboxytetrahydropterin synthase: queD (FO488_10065).
- 4-Methyl-5-(2-phosphooxyethyl)thiazole + 4-Amino-5-hydroxymethyl-2-methylpyrimidine diphosphate => Thiamin monophosphate. 4-Amino-5-hydroxymethyl-2-methylpyrimidine diphosphate + 4-Methyl-5-(2-phosphooxyethyl)thiazole <=> Diphosphate + Thiamin monophosphate (R03223, EC 2.5.1.3). Catalysed by hydroxymethylpyrimidine kinase / phosphomethylpyrimidine kinase / thiamine-phosphate diphosphorylase: thiD.
- Menaquinone => Menaquinol. Menaquinone + H+ + NADH <=> Menaquinol + NAD+ (R02964, EC 1.6.5.2). Catalysed by NAD(P)H dehydrogenase (quinone): wrbA; NAD(P)H dehydrogenase (quinone): FO488_05040.
- NAD+ => NADP+. ATP + NAD+ <=> ADP + NADP+ (R00104, EC 2.7.1.23). Catalysed by NAD+ kinase: FO488_07290.
- 6-Hydroxymethyl-7,8-dihydropterin diphosphate => N-[(7,8-Dihydropterin-6-yl)methyl]-4-(beta-D-ribofuranosyl)aniline 5'-phosphate. 6-Hydroxymethyl-7,8-dihydropterin diphosphate + 4-(beta-D-Ribofuranosyl)aniline 5'-phosphate <=> N-[(7,8-Dihydropterin-6-yl)methyl]-4-(beta-D-ribofuranosyl)aniline 5'-phosphate + Diphosphate (R10339, EC 2.5.1.105). Catalysed by 7,8-dihydropterin-6-yl-methyl-4-(beta-D-ribofuranosyl)aminobenzene 5'-phosphate synthase: FO488_11435.
- Tetrahydrofolate <=> THF-L-glutamate. ATP + Tetrahydrofolate + L-Glutamate <=> ADP + Orthophosphate + THF-L-glutamate (R00942, EC 6.3.2.17). Catalysed by dihydrofolate synthase / folylpolyglutamate synthase: FO488_06330.
- UDP-glucuronate <=> UDP-D-galacturonate (R01385, EC 5.1.3.6). Catalysed by UDP-glucuronate 4-epimerase: FO488_01075.
- 4-Amino-5-hydroxymethyl-2-methylpyrimidine => 4-Amino-2-methyl-5-(phosphooxymethyl)pyrimidine. ATP + 4-Amino-5-hydroxymethyl-2-methylpyrimidine <=> ADP + 4-Amino-2-methyl-5-(phosphooxymethyl)pyrimidine (R03471, EC 2.7.1.49). Catalysed by hydroxymethylpyrimidine kinase / phosphomethylpyrimidine kinase / thiamine-phosphate diphosphorylase: thiD.
- Enzyme N6-(dihydrolipoyl)lysine <=> Enzyme N6-(lipoyl)lysine. Enzyme N6-(dihydrolipoyl)lysine + NAD+ <=> Enzyme N6-(lipoyl)lysine + NADH + H+ (R07618, EC 1.8.1.4). Catalysed by dihydrolipoyl dehydrogenase: lpdA (FO488_10990).
- L-Methionine => S-Adenosyl-L-methionine. Orthophosphate + Diphosphate + S-Adenosyl-L-methionine <=> ATP + L-Methionine + H2O (R00177, EC 2.5.1.6). Catalysed by S-adenosylmethionine synthetase: FO488_01340.
- Nicotinamide => Nicotinate. Nicotinamide + H2O <=> Nicotinate + Ammonia (R01268, EC 3.5.1.19). Catalysed by nicotinamidase/pyrazinamidase: FO488_14625.
- Nicotinate => Nicotinate D-ribonucleotide. Nicotinate D-ribonucleotide + Diphosphate + ADP + Orthophosphate <=> Nicotinate + 5-Phospho-alpha-D-ribose 1-diphosphate + ATP + H2O + H+ (R01724, EC 6.3.4.21). Catalysed by nicotinate phosphoribosyltransferase: FO488_14630.
- Cob(I)alamin => Cobamide coenzyme. ATP + Cob(I)alamin <=> Triphosphate + Cobamide coenzyme (R01492, EC 2.5.1.17). Catalysed by cob(I)alamin adenosyltransferase: cobO.
- L-Cysteine => [Enzyme]-S-sulfanylcysteine. [Enzyme]-cysteine + L-Cysteine <=> [Enzyme]-S-sulfanylcysteine + L-Alanine (R07460, EC 2.8.1.7). Catalysed by cysteine desulfurase: nifS (FO488_11005).
- THF-polyglutamate <=> THF-polyglutamate. ATP + THF-polyglutamate(n) + L-Glutamate <=> ADP + Orthophosphate + THF-polyglutamate(n+1) (R04241, EC 6.3.2.17). Catalysed by dihydrofolate synthase / folylpolyglutamate synthase: FO488_06330.

Modules complete in this genome:
- Adenine ribonucleotide biosynthesis, IMP => ADP,ATP (M00049)
- Pyrimidine ribonucleotide biosynthesis, UMP => UDP/UTP,CDP/CTP (M00052)
- NAD biosynthesis, aspartate => quinolinate => NAD (M00115)
- Coenzyme A biosynthesis, pantothenate => CoA (M00120)
- Cobalamin biosynthesis, cobyrinate a,c-diamide => cobalamin (M00122)
- Pimeloyl-ACP biosynthesis, BioC-BioH pathway, malonyl-ACP => pimeloyl-ACP (M00572)
- Menaquinone biosynthesis, futalosine pathway (M00930)
